Pathway: ABC transporters - Pseudoalteromonas sp. Bsw20308
KEGG pathway pbw02010
Organism: Pseudoalteromonas sp. Bsw20308 (Prokaryotes > Bacteria > other Gammaproteobacteria > Pseudoalteromonas)
Genes are placed on KEGG's reference pathway by orthology. The organism may not use every step.
Class: Environmental Information Processing > Membrane transport

Interactions and regulation (reference wiring, genes placed by orthology):
  Key: -> activation, -| inhibition, => induced expression, =| repressed expression, --- binding, -+- dissociation, ..> indirect effect, -/- lost interaction, ... state change.
  Orthophosphate is linked to the complex of D172_001960 [pstB] + D172_001955 [pstA] + D172_001950 [pstC] + D172_014445 [pstS] (relation type not given)
  Sodium cation is linked to the complex of D172_008455 [natA]/D172_014700 [natA] + D172_008460 [natB]/D172_014695 [natB] (relation type not given)
  Fe3+ is linked to the complex of D172_008525 [afuC]/D172_002385 [afuC] + D172_008530 [afuB]/D172_002380 [afuB] + D172_008535 [afuA]/D172_002375 [afuA] (relation type not given)
  Molybdate is linked to the complex of D172_007150 [modC] + D172_007145 [modB] + D172_007140 [modA] (relation type not given)
  Lipoprotein is linked to the complex of D172_009615 [lolD] + D172_009610 [lolC_E_F]/D172_009620 [lolC_E_F] (relation type not given)
  Lipopolysaccharide is linked to the complex of D172_003420 [lptB] + D172_004020 [lptG] + D172_004015 [lptF] (relation type not given)
  Heme is linked to the complex of D172_013280 [ccmA] + D172_013275 [ccmB] + D172_013270 [ccmC] (relation type not given)
  Maltose/Maltodextrin is linked to D172_008780 [malK] (relation type not given)
  Betaine/Choline/L-Proline is linked to D172_010840 [proX] (relation type not given)
  Galactose oligosaccharide/Cyclomaltodextrin/Maltodextrin is linked to D172_008780 [malK] (relation type not given)
  L-Valine/L-Leucine/L-Isoleucine is linked to D172_005230 [livK] (relation type not given)
  Mannitol/D-Sorbitol is linked to the complex of D172_008780 [malK] + D172_008785 [smoG] + D172_008790 [smoF] + D172_008795 [smoE] (relation type not given)
  alpha,alpha-Trehalose/Maltose is linked to D172_008780 [malK] (relation type not given)
  Phospholipid is linked to the complex of D172_003450 [mlaF] + D172_003455 [mlaE] + D172_003465 [mlaC]/D172_011350 [mlaC] + D172_003460 [mlaD] + D172_003470 [mlaB] (relation type not given)
  Vitamin B12 is linked to D172_002910 [btuF] (relation type not given)

Genes:
  D172_007140: molybdate-binding protein [K02020]
  D172_007145: molybdenum ABC transporter permease [K02018]
  D172_007150: molybdenum ABC transporter ATP-binding protein [K02017; EC 7.3.2.5]
  D172_008535: ABC transporter substrate-binding protein [K02012]
  D172_002375: iron ABC transporter substrate-binding protein [K02012]
  D172_008530: ABC transporter permease [K02011]
  D172_002380: iron ABC transporter permease [K02011]
  D172_008525: ABC transporter ATP-binding protein [K02010; EC 7.2.2.7]
  D172_002385: ABC transporter [K02010; EC 7.2.2.7]
  D172_010840: glycine/betaine ABC transporter [K02002]
  D172_008780: sugar ABC transporter ATP-binding protein [K10111; EC 7.5.2.-]
  D172_008795: sugar ABC transporter substrate-binding protein [K10227]
  D172_008790: sugar ABC transporter permease [K10228]
  D172_008785: sugar ABC transporter permease [K10229]
  D172_003465: toluene tolerance protein [K07323]
  D172_011350: ABC transporter ATP-binding protein [K07323]
  D172_003460: outer membrane lipid asymmetry maintenance protein MlaD [K02067]
  D172_003455: ABC transporter permease [K02066]
  D172_003470: anti-sigma B factor antagonist [K07122]
  D172_003450: ABC transporter ATP-binding protein [K02065]
  D172_014445: phosphate-binding protein [K02040]
  D172_001950: phosphate ABC transporter permease [K02037]
  D172_001955: phosphate ABC transporter permease [K02038]
  D172_001960: phosphate ABC transporter ATP-binding protein [K02036; EC 7.3.2.1]
  D172_005230: hypothetical protein [K01999]
  D172_012750: peptide ABC transporter substrate-binding protein [K19226]
  D172_012755: peptide ABC transporter permease [K19227]
  D172_012760: peptide ABC transporter permease [K19228]
  D172_012765: peptide ABC transporter ATP-binding protein [K19229]
  D172_012770: peptide ABC transporter ATP-binding protein [K19230]
  D172_002910: ABC transporter substrate-binding protein [K06858]
  D172_008460: sodium ABC transporter permease [K09696]
  D172_014695: transporter [K09696]
  D172_008455: ABC transporter [K09697; EC 7.2.2.4]
  D172_014700: ABC transporter [K09697; EC 7.2.2.4]
  D172_009610: cell division protein FtsX [K09808]
  D172_009620: cell division protein FtsX [K09808]
  D172_009615: ABC transporter [K09810; EC 7.6.2.-]
  D172_013265: heme transporter CcmD [K02196]
  D172_013270: heme ABC transporter permease [K02195]
  D172_013275: heme ABC transporter permease [K02194]
  D172_013280: cytochrome C biogenesis protein CcmA [K02193; EC 7.6.2.5]
  D172_004015: LPS export ABC transporter permease LptF [K07091]
  D172_004020: LPS export ABC transporter permease LptG [K11720]
  D172_003420: LPS export ABC transporter ATP-binding protein [K06861; EC 7.5.2.5]
  D172_002200: cell division protein FtsX [K09811]
  D172_002195: cell division ATP-binding protein FtsE [K09812]
  D172_008285: lipid A export permease/ATP-binding protein MsbA [K11085; EC 7.5.2.6]
  D172_009740: metal ABC transporter permease [K24821]
  D172_008055: multidrug ABC transporter ATP-binding protein [K18893]
  D172_012605: cysteine ABC transporter ATP-binding protein [K16012]
